# Nitrogen metabolism - Cronobacter malonaticus CMCC45402
KEGG pathway csi00910
Organism: Cronobacter malonaticus CMCC45402 (Prokaryotes > Bacteria > Enterobacteria > Cronobacter)
Projected from a reference pathway through KEGG orthologs, so not all of it need apply to this organism.
Class: Metabolism > Energy metabolism

Assimilatory nitrate reduction, nitrate => ammonia (module M00531, complete in this genome)
Step 1: Nitrate <=> Nitrite. Nitrite + Acceptor + H2O <=> Nitrate + Reduced acceptor (R00798, EC 1.7.99.-). Catalysed by nitrate reductase / nitrite oxidoreductase, alpha subunit: P262_02507; nitrate reductase / nitrite oxidoreductase, beta subunit: P262_02509; assimilatory nitrate reductase catalytic subunit: P262_02496; nitrate reductase gamma subunit: P262_02512.
Step 2: Nitrite => Ammonia. Ammonia + 3 NAD+ + 2 H2O <=> Nitrite + 3 NADH + 3 H+ (R00787, EC 1.7.1.15, 1.7.1.4). Catalysed by nitrite reductase [NAD(P)H]: P262_02494; nitrite reductase (NADH) large subunit: P262_00440; nitrite reductase (NADH) small subunit: P262_00439. Alternatively: Ammonia + 3 NADP+ + 2 H2O <=> Nitrite + 3 NADPH + 3 H+ (R00789, EC 1.7.1.4). Catalysed by nitrite reductase [NAD(P)H]: P262_02494.

Further reactions
* Nitrate => Nitrite. Nitrate + Hydroquinone <=> Nitrite + Quinone + H2O (R09497, EC 1.7.5.1). Catalysed by nitrate reductase / nitrite oxidoreductase, alpha subunit: P262_02507; nitrate reductase / nitrite oxidoreductase, beta subunit: P262_02509; nitrate reductase gamma subunit: P262_02512.
* Carbamoyl phosphate => Carbamate. ATP + Carbamate <=> ADP + Carbamoyl phosphate (R01395, EC 2.7.2.2). Catalysed by carbamate kinase: P262_05098.
* Ammonia => L-Glutamine. ATP + L-Glutamate + Ammonia <=> ADP + Orthophosphate + L-Glutamine (R00253, EC 6.3.1.2). Catalysed by glutamine synthetase: P262_05725.
* L-Glutamate <=> Ammonia. L-Glutamate + NADP+ + H2O <=> 2-Oxoglutarate + Ammonia + NADPH + H+ (R00248, EC 1.4.1.13). Catalysed by glutamate synthase (NADPH) large chain: P262_05302; glutamate synthase (NADPH) small chain: P262_05303.
* L-Glutamine => L-Glutamate. 2 L-Glutamate + NADP+ <=> L-Glutamine + 2-Oxoglutarate + NADPH + H+ (R00114, EC 1.4.1.13). Catalysed by glutamate synthase (NADPH) large chain: P262_05302; glutamate synthase (NADPH) small chain: P262_05303.
* CO2 => HCO3-. HCO3- + H+ <=> CO2 + H2O (R10092, EC 4.2.1.1). Catalysed by carbonic anhydrase: P262_04387, P262_04723; carbonic anhydrase: P262_05356.
* Hydroxylamine => Ammonia. Ammonia + NAD+ + H2O <=> Hydroxylamine + NADH + H+ (R00143, EC 1.7.99.1). Catalysed by hydroxylamine reductase: P262_03731.

Other genes on the map
* P262_02504: nitrite extrusion protein 1 [K02575]
* P262_02486: nitrate transport protein NrtA [K15576]
* P262_02487: nitrate transport permease NrtB [K15577]
* P262_02489: hypothetical protein [K15578; EC 7.3.2.4]

Modules complete in this genome
* Assimilatory nitrate reduction, nitrate => ammonia (M00531)
* Dissimilatory nitrate reduction, nitrate => ammonia (M00530)
